One subsystem of blankName (QuantitativeBiology/ai-hackathon-humangem), a genome-scale metabolic model of Homo sapiens: 6 reactions and 3 genes.

1. Phenylalanine Transaminase, Mitochondrial, EC 2.6.1.58
   AKG + phenylalanine ⇌ glutamate + phenylpyruvate  (mitochondria)
   Genes: GOT2 or TAT

2. Formation of Phenyl-Lactate, EC 1.1.1.28
   NAD+ + Phenyllactate ⇌ H+ + NADH + phenylpyruvate  (cytosol)

3. Hydroxylation of 3- (3-Hydroxyphenyl)Propionate, EC 3.1.1.4
   H+ + NADPH + O2 + 3-(3-Hydroxy-Phenyl)Propionate → H2O + NADP+ + 3-(3-Hydroxy-Phenyl)Propionate Hydroxy Derivative  (cytosol)
   Evidence: PMID 11375750

4. Glucuronidation of 3- (3-Hydroxyphenyl)Propionate Hydroxy Derivative
   UDP-glucuronate + 3-(3-Hydroxy-Phenyl)Propionate Hydroxy Derivative → H+ + UDP + 3-(3-Hydroxy-Phenyl)Propionate Hydroxy Derivative Glucuronide  (cytosol)
   Evidence: PMID 11375750

5. Phenylacetate Coenzyme A Ligase, Mitochondrial
   ATP + CoA + phenylacetate → AMP + PPi + phenylacetyl-CoA  (mitochondria)

6. Glycine-N-Acetyltransferase
   glycine + phenylacetyl-CoA ⇌ CoA + H+ + phenylacetylglycine  (mitochondria)
   Genes: GLYAT
   Evidence: PMID 18854818, 21591676

Genes: GOT2, TAT, GLYAT

Subsystem: Phenylalanine metabolism